Cysteine and methionine metabolism in Clostridium thermocellum (strain DSM 1313 / LMG 6656 / LQ8)
Subsystem of Path2Models BMID000000142707, a genome-scale metabolic model of Clostridium thermocellum (strain DSM 1313 / LMG 6656 / LQ8). It holds 28 reactions and 22 genes.
The model assigns no subsystems; reactions are grouped by the KEGG pathway of their KEGG reaction, so a group may be only a fragment of its pathway. Arrows are two-way because the pipeline did not curate directions.

1. ATP:L-aspartate 4-phosphotransferase, EC 2.7.2.4
   ATP + L-aspartate(1-) <-> 4-phosphonato-L-aspartic acid(2-) + ADP  (intracellular)
   Genes: Clo1313_0873

2. L-Aspartate-4-semialdehyde:NADP+ oxidoreductase (phosphorylating), EC 1.2.1.11
   H(+) + 4-phosphonato-L-aspartic acid(2-) + NADPH <-> L-aspartate 4-semialdehyde + NADP(+) + phosphate  (intracellular)
   Genes: Clo1313_1255

3. L-Homoserine:NAD+ oxidoreductase, EC 1.1.1.3
   H(+) + NADH(2-) + L-aspartate 4-semialdehyde <-> L-homoserine zwitterion + NAD(+)  (intracellular)
   Genes: Clo1313_0872 or Clo1313_1938

4. L-homoserine:NADP+ oxidoreductase, EC 1.1.1.3
   H(+) + L-aspartate 4-semialdehyde + NADPH <-> L-homoserine zwitterion + NADP(+)  (intracellular)
   Genes: Clo1313_0872 or Clo1313_1938

5. Succinyl-CoA:L-homoserine O-succinyltransferase, EC 2.3.1.46
   CoA + O-succinyl-L-homoserinate(1-) <-> L-homoserine zwitterion + succinyl-CoA(5-)  (intracellular)
   Genes: Clo1313_2537

6. 3-Mercaptolactate:NAD+ oxidoreductase, EC 1.1.1.27
   H(+) + NADH(2-) + 3-mercaptopyruvate <-> NAD(+) + 3-Mercaptolactate  (intracellular)
   Genes: Clo1313_1160

7. 5-Methylthio-5-deoxy-D-ribose-1-phosphate ketol-isomerase, EC 5.3.1.23
   S-methyl-5-thio-alpha-D-ribose 1-phosphate(2-) <-> S-methyl-5-thio-D-ribulose 1-phosphate(2-)  (intracellular)
   Genes: Clo1313_1607

8. S-methyl-5'-thioadenosine:phosphate S-methyl-5-thio-alpha-D-ribosyl-transferase, EC 2.4.2.28
   adenine + S-methyl-5-thio-alpha-D-ribose 1-phosphate(2-) <-> 5'-S-methyl-5'-thioadenosine + phosphate  (intracellular)
   Genes: Clo1313_1606

9. S-adenosylmethioninamine:putrescine 3-aminopropyltransferase, EC 2.5.1.16
   H(+) + spermidine(3+) + 5'-S-methyl-5'-thioadenosine <-> putrescine + S-adenosylmethioninaminium  (intracellular)
   Genes: Clo1313_1530

10. S-adenosyl-L-methionine carboxy-lyase [(5-deoxy-5-adenosyl)(3-aminopropyl)methylsulfonium-forming], EC 4.1.1.50
   H(+) + S-adenosyl-L-methionine <-> CO(2) + S-adenosylmethioninaminium  (intracellular)
   Genes: Clo1313_1509

11. S-adenosylmethioninamine:spermidine 3-aminopropyltransferase, EC 2.5.1.16, 2.5.1.22
   H(+) + 5'-S-methyl-5'-thioadenosine + spermine(4+) <-> spermidine(3+) + S-adenosylmethioninaminium  (intracellular)
   Genes: Clo1313_1530

12. L-cystathionine L-homocysteine-lyase (deaminating; pyruvate-forming), EC 4.4.1.8
   H2O + L-cystathionine dizwitterion <-> homocysteine zwitterion + NH4(+) + pyruvate  (intracellular)
   Genes: Clo1313_0389 or Clo1313_2325

13. 5-Methyltetrahydrofolate:L-homocysteine S-methyltransferase, EC 2.1.1.13, 2.1.1.14
   L-methionine zwitterion + (6S)-5,6,7,8-tetrahydrofolate <-> homocysteine zwitterion + 5-methyltetrahydrofolate(2-)  (intracellular)
   Genes: Clo1313_1581

14. S-Adenosyl-L-homocysteine hydrolase, EC 3.3.1.1
   S-adenosyl-L-homocysteine + H2O <-> homocysteine zwitterion + adenosine  (intracellular)
   Genes: Clo1313_1057

15. O-acetyl-L-homoserine:hydrogen sulfide S-(3-amino-3-carboxypropyl)transferase, EC 2.5.1.49, 4.2.99.10, 4.2.99.8
   O-acetyl-L-homoserine zwitterion + hydrogen sulfide <-> homocysteine zwitterion + acetate  (intracellular)
   Genes: Clo1313_2335 or Clo1313_2534

16. O3-acetyl-L-serine:hydrogen-sulfide 2-amino-2-carboxyethyltransferase, EC 2.5.1.47, 2.5.1.49, 2.5.1.65, 4.2.99.8
   acetate + L-cysteine zwitterion <-> O-acetyl-L-serine zwitterion + hydrogen sulfide  (intracellular)
   Genes: Clo1313_2326 or Clo1313_2532

17. acetyl-CoA:L-serine O-acetyltransferase, EC 2.3.1.30
   CoA + O-acetyl-L-serine zwitterion <-> acetyl-CoA(4-) + L-serine  (intracellular)
   Genes: Clo1313_2724

18. L-Cysteine hydrogen-sulfide-lyase (deaminating; pyruvate-forming), EC 4.1.99.1, 4.4.1.1, 4.4.1.8
   H2O + L-cysteine zwitterion <-> H(+) + NH4(+) + pyruvate + hydrogen sulfide  (intracellular)
   Genes: Clo1313_0389 or Clo1313_2325

19. L-Cystine L-Cysteine-lyase (deaminating), EC 4.4.1.1, 4.4.1.8
   H2O + L-cystine zwitterion <-> NH4(+) + pyruvate + 3-disulfanyl-L-alanine zwitterion  (intracellular)
   Genes: Clo1313_0389 or Clo1313_2325

20. O-acetyl-L-homoserine acetate-lyase (L-homocysteine forming), EC 2.5.1.49
   H(+) + thioredoxin + trioxidosulfanidosulfate(1-) + O-acetyl-L-homoserine zwitterion <-> homocysteine zwitterion + thioredoxin disulfide + acetate + HSO(3)(-)  (intracellular)
   Genes: Clo1313_2335 or Clo1313_2534

21. S-Adenosyl-L-methionine:L-homocysteine S-methyltransferase, EC 2.1.1.-, 2.1.1.10
   H(+) + S-adenosyl-L-homocysteine + L-methionine zwitterion <-> homocysteine zwitterion + S-adenosyl-L-methionine  (intracellular)
   Genes: Clo1313_1581

22. ATP:L-methionine S-adenosyltransferase, EC 2.5.1.6
   H2O + ATP + L-methionine zwitterion <-> diphosphate(3-) + S-adenosyl-L-methionine + phosphate  (intracellular)
   Genes: Clo1313_2924

23. Trimethylaminoacetate:L-homosysteine S-methyltransferase, EC 2.1.1.5
   homocysteine zwitterion + betaine <-> N,N-dimethylglycine zwitterion + L-methionine zwitterion  (intracellular)
   Genes: Clo1313_1581

24. 5-Methyltetrahydropteroyltri-L-glutamate:L-homocysteine S-methyltransferase, EC 2.1.1.14
   homocysteine zwitterion + 5-methyltetrahydropteroyltri-L-glutamate(4-) <-> tetrahydropteroyltri-L-glutamate(4-) + L-methionine zwitterion  (intracellular)
   Genes: Clo1313_1581

25. L-cysteate:2-oxoglutarate aminotransferase, EC 2.6.1.1
   2-oxoglutarate + L-cysteate(1-) <-> 3-sulfonatopyruvate(2-) + L-glutamate  (intracellular)
   Genes: Clo1313_1467 or Clo1313_1657

26. 3-sulfino-L-alanine:2-oxoglutarate aminotransferase, EC 2.6.1.-, 2.6.1.1
   2-oxoglutarate + 3-sulfino-L-alanine <-> 3-sulfinyl-pyruvate + L-glutamate  (intracellular)
   Genes: Clo1313_1467 or Clo1313_1657

27. L-Cysteine:2-oxoglutarate aminotransferase, EC 2.6.1.1, 2.6.1.3
   2-oxoglutarate + L-cysteine zwitterion <-> 3-mercaptopyruvate + L-glutamate  (intracellular)
   Genes: Clo1313_1467 or Clo1313_1657

28. L-cysteine:2-oxoglutarate aminotransferase, EC 2.6.1.1
   2-oxoglutarate + L-cysteine zwitterion <-> 3-mercaptopyruvate + glutamate(1-)  (intracellular)
   Genes: Clo1313_1467 or Clo1313_1657